One subsystem of C_symbiosum (DriesClose/Validation-PaRMMoSaHN), a genome-scale metabolic model of an organism or community that the file does not name: 5 reactions and 13 genes.

1. lactoyl-CoA:propanoate CoA-transferase, EC 2.8.3.1
   Propionate + Lactoyl-CoA <=> H+ + L-Lactate + Propionyl-CoA  (cytosol)
   Genes: NOEMGP_10680

2. Acetyl-CoA:propanoate CoA-transferase, EC 2.8.3.1
   Acetyl-CoA + Propionate <=> Acetate + Propionyl-CoA  (cytosol)
   Genes: NOEMGP_10680

3. rxn03798, EC 2.8.3.1
   Acetate + Lactoyl-CoA <=> H+ + Acetyl-CoA + L-Lactate  (cytosol)
   Genes: NOEMGP_10680

4. Lactoyl-CoA hydro-lyase, EC 4.2.1.54
   Lactoyl-CoA => H2O + Acrylyl-CoA  (cytosol)
   Genes: (NOEMGP_09940 or NOEMGP_14200 or NOEMGP_15020 or NOEMGP_18340) and (NOEMGP_09945 or NOEMGP_14195 or NOEMGP_15025)

5. acryloyl-CoA reductase, EC 1.3.1.95
   NADH + Acrylyl-CoA => NAD + Propionyl-CoA  (cytosol)
   Genes: (NOEMGP_09925 or NOEMGP_10620 or NOEMGP_10705) and (NOEMGP_09930 or NOEMGP_10625)

Subsystem: pyruvate fermentation to propanoate II (acrylate pathway)